One subsystem of B_wexlerae (DriesClose/Validation-PaRMMoSaHN), a genome-scale metabolic model of an organism or community that the file does not name: 33 reactions and 1 gene.

reaction | equation | compartment | EC | gene rule | PMID
Butanoate:CoA ligase (AMP-forming) | ATP + CoA + Butyrate -> PPi + H+ + AMP + Butyryl-CoA | cytosol | 6.2.1.2, 6.2.1.3 | KMAKEL_13825 | -
Palmitate:CoA ligase (AMP-forming) | ATP + CoA + Palmitate -> PPi + H+ + AMP + Palmitoyl-CoA | cytosol | 6.2.1.2, 6.2.1.3 | KMAKEL_13825 | -
FACOAL140(ISO) | ATP + CoA + fa1 -> PPi + AMP + fa1coa | cytosol | 6.2.1.2, 6.2.1.3 | KMAKEL_13825 | -
FACOAL150(anteiso) | ATP + CoA + fa4 -> PPi + AMP + fa4coa | cytosol | 6.2.1.2, 6.2.1.3 | KMAKEL_13825 | -
FACOAL150(ISO) | ATP + CoA + fa3 -> PPi + AMP + fa3coa | cytosol | 6.2.1.2, 6.2.1.3 | KMAKEL_13825 | -
FACOAL160(ISO) | ATP + CoA + fa6 -> PPi + AMP + fa6coa | cytosol | 6.2.1.2, 6.2.1.3 | KMAKEL_13825 | -
FACOAL170(anteiso) | ATP + CoA + fa12 -> PPi + AMP + fa12coa | cytosol | 6.2.1.2, 6.2.1.3 | KMAKEL_13825 | -
FACOAL170(ISO) | ATP + CoA + fa11 -> PPi + AMP + fa11coa | cytosol | 6.2.1.2, 6.2.1.3 | KMAKEL_13825 | -
acyl-coenzyme A ligase | ATP + CoA + Myristic acid -> PPi + H+ + AMP + Myristoyl-CoA | cytosol | 6.2.1.2, 6.2.1.3 | KMAKEL_13825 | -
fatty-acid-CoA ligase (decanoate transport via vectoral Co-A coupling) | ATP [cytosol] + CoA [cytosol] + H+ [extracellular space] + Decanoate [extracellular space] -> PPi [cytosol] + 2 H+ [cytosol] + AMP [cytosol] + Decanoyl-CoA [cytosol] | several | 6.2.1.2, 6.2.1.3 | KMAKEL_13825 | -
fatty-acid-CoA ligase (dodecanoate transport via vectoral Co-A coupling) | ATP [cytosol] + CoA [cytosol] + H+ [extracellular space] + ddca [extracellular space] -> PPi [cytosol] + 2 H+ [cytosol] + AMP [cytosol] + Lauroyl-CoA [cytosol] | several | 6.2.1.2, 6.2.1.3 | KMAKEL_13825 | -
fatty-acid-CoA ligase (tetradecanoate transport via vectoral Co-A coupling) | ATP [cytosol] + CoA [cytosol] + H+ [extracellular space] + Myristic acid [extracellular space] -> PPi [cytosol] + 2 H+ [cytosol] + AMP [cytosol] + Myristoyl-CoA [cytosol] | several | 6.2.1.2, 6.2.1.3 | KMAKEL_13825 | -
fatty-acid-CoA ligase (tetradecenoate transport via vectoral Co-A coupling) | ATP [cytosol] + CoA [cytosol] + H+ [extracellular space] + tetradecenoate [extracellular space] -> PPi [cytosol] + H+ [cytosol] + AMP [cytosol] + Tetradecenoyl-CoA [cytosol] | several | 6.2.1.2, 6.2.1.3 | KMAKEL_13825 | -
fatty-acid-CoA ligase (hexadecanoate transport via vectoral Co-A coupling) | ATP [cytosol] + CoA [cytosol] + H+ [extracellular space] + Palmitate [extracellular space] -> PPi [cytosol] + 2 H+ [cytosol] + AMP [cytosol] + Palmitoyl-CoA [cytosol] | several | 6.2.1.2, 6.2.1.3 | KMAKEL_13825 | -
fatty-acid-CoA ligase (hexadecenoate transport via vectoral Co-A coupling) | ATP [cytosol] + CoA [cytosol] + H+ [extracellular space] + hexadecenoate [extracellular space] -> PPi [cytosol] + H+ [cytosol] + AMP [cytosol] + Hexadecenoyl-CoA [cytosol] | several | 6.2.1.2, 6.2.1.3 | KMAKEL_13825 | -
fatty-acid-CoA ligase (octadecanoate transport via vectoral Co-A coupling) | ATP [cytosol] + CoA [cytosol] + H+ [extracellular space] + ocdca [extracellular space] -> PPi [cytosol] + 2 H+ [cytosol] + AMP [cytosol] + strcoa [cytosol] | several | 6.2.1.2, 6.2.1.3 | KMAKEL_13825 | -
fatty-acid-CoA ligase (octadecenoate transport via vectoral Co-A coupling) | ATP [cytosol] + CoA [cytosol] + H+ [extracellular space] + octadecenoate [extracellular space] -> PPi [cytosol] + H+ [cytosol] + AMP [cytosol] + Octadecenoyl-CoA [cytosol] | several | 6.2.1.2, 6.2.1.3 | KMAKEL_13825 | -
fatty-acid-CoA ligase (hexanoate transport via vectoral Co-A coupling) | ATP [cytosol] + CoA [cytosol] + H+ [extracellular space] + Hexanoate [extracellular space] -> PPi [cytosol] + 2 H+ [cytosol] + AMP [cytosol] + Hexanoyl-CoA [cytosol] | several | 6.2.1.2, 6.2.1.3 | KMAKEL_13825 | -
fatty-acid-CoA ligase (octanoate transport via vectoral Co-A coupling) | ATP [cytosol] + CoA [cytosol] + H+ [extracellular space] + octanoate [extracellular space] -> PPi [cytosol] + 2 H+ [cytosol] + AMP [cytosol] + Octanoyl-CoA [cytosol] | several | 6.2.1.2, 6.2.1.3 | KMAKEL_13825 | -
octanoyl-CoA ligase | ATP + CoA + octanoate -> PPi + H+ + AMP + Octanoyl-CoA | cytosol | 6.2.1.2, 6.2.1.3 | KMAKEL_13825 | -
fatty-acid--CoA ligase (octadecynoate) | ATP + CoA + octadecynoate -> PPi + AMP + Octadecynoyl-CoA | cytosol | 6.2.1.2, 6.2.1.3 | KMAKEL_13825 | -
acyl-coenzyme A ligase | ATP + CoA + ocdca -> PPi + H+ + AMP + strcoa | cytosol | 6.2.1.2, 6.2.1.3 | KMAKEL_13825 | -
acyl-coenzyme A ligase | ATP + CoA + ddca -> PPi + H+ + AMP + Lauroyl-CoA | cytosol | 6.2.1.2, 6.2.1.3 | KMAKEL_13825 | -
fatty-acid--CoA ligase (decanoate), peroxisomal | ATP + CoA + Decanoate -> PPi + H+ + AMP + Decanoyl-CoA | cytosol | 6.2.1.2, 6.2.1.3 | KMAKEL_13825 | -
fatty-acid--CoA ligase (Iso-C16:1) | ATP + CoA + Fatty acid (Iso-C16:1) <-> PPi + H+ + AMP + Iso-C16:1 CoA | cytosol | 6.2.1.2, 6.2.1.3 | KMAKEL_13825 | -
fatty-acid--CoA ligase (anteiso-C17:1) | ATP + CoA + Fatty acid (Anteiso-C17:1) <-> PPi + H+ + AMP + Anteiso-C17:1 CoA | cytosol | 6.2.1.2, 6.2.1.3 | KMAKEL_13825 | -
fatty-acid--CoA ligase (Iso-C17:1) | ATP + CoA + Fatty acid (Iso-C17:1) <-> PPi + H+ + AMP + Iso-C17:1 CoA | cytosol | 6.2.1.2, 6.2.1.3 | KMAKEL_13825 | -
fatty-acid--CoA ligase (Iso-C14:0) | ATP + CoA + fa1 -> PPi + AMP + Iso-C14:0 CoA | cytosol | 6.2.1.2, 6.2.1.3 | KMAKEL_13825 | -
fatty-acid--CoA ligase (anteiso-C15:0) | ATP + CoA + fa4 -> PPi + AMP + Anteiso-C15:0 CoA | cytosol | 6.2.1.2, 6.2.1.3 | KMAKEL_13825 | -
fatty-acid--CoA ligase (Iso-C15:0) | ATP + CoA + fa3 -> PPi + AMP + Iso-C15:0 CoA | cytosol | 6.2.1.2, 6.2.1.3 | KMAKEL_13825 | -
fatty-acid--CoA ligase (Iso-C16:0) | ATP + CoA + fa6 -> PPi + AMP + Iso-C16:0 CoA | cytosol | 6.2.1.2, 6.2.1.3 | KMAKEL_13825 | -
fatty-acid--CoA ligase (Iso-C17:0) | ATP + CoA + fa11 -> PPi + AMP + Iso-C17:0 CoA | cytosol | 6.2.1.2, 6.2.1.3 | KMAKEL_13825 | -
acyl coa transferase (c18:1(c9)) | ATP + CoA + Oleate -> PPi + H+ + AMP + cis-octadec-9-enoyl-coa | cytosol | 6.2.1.2, 6.2.1.3 | KMAKEL_13825 | -

Subsystem: long-chain fatty acid activation